GCA_001314995.1 (dienerlab/2026_strain_course): D-glucosaminate degradation
Organism: an organism or community that the file does not name
3 reactions and 2 genes.

1. 2-dehydro-3-deoxy-D-galactonate-6-phosphate D-glyceraldehyde-3-phosphate-lyase (pyruvate-forming), EC 4.1.2.55, 4.1.2.14
   2-Dehydro-3-deoxy-D-galactonate 6-phosphate <-> Pyruvate + Glyceraldehyde3-phosphate  (cytosol)

2. 2-dehydro-3-deoxy-D-gluconate-6-phosphate D-glyceraldehyde-3-phosphate-lyase, EC 4.1.2.55, 4.1.2.14
   2-Keto-3-deoxy-6-phosphogluconate <-> Pyruvate + Glyceraldehyde3-phosphate  (cytosol)

3. D-4-Hydroxy-2-oxoglutarate glyoxylate-lyase, EC 4.1.1.112
   (2R)-2-hydroxy-4-oxopentanedioate <-> Pyruvate + Glyoxalate  (cytosol)
   Genes: CP012938_1_1740 or CP012938_1_1751

Genes: CP012938_1_1740, CP012938_1_1751